A KEGG organism pathway
Organism: Enterococcus faecium DO (Prokaryotes > Bacteria > Bacilli > Enterococcus)
The steps and any description are KEGG's general ones. This genome's genes are matched to them by orthology.

## Reaction sequence 1
1) alpha-D-Glucose => alpha-D-Glucose 6-phosphate. ATP + alpha-D-Glucose <=> ADP + alpha-D-Glucose 6-phosphate (R01786, EC 2.7.1.2). Catalysed by glucokinase: glcK (HMPREF0351_11707).
2) alpha-D-Glucose 6-phosphate <=> D-Fructose 6-phosphate (R13199, EC 5.3.1.9). Catalysed by glucose-6-phosphate isomerase: pgi (HMPREF0351_11738).
3) D-Fructose 6-phosphate => D-Fructose 1,6-bisphosphate. ATP + D-Fructose 6-phosphate <=> ADP + D-Fructose 1,6-bisphosphate (R00756, EC 2.7.1.11). Catalysed by 6-phosphofructokinase 1: pfkA (HMPREF0351_11001).
4) D-Fructose 1,6-bisphosphate <=> Glycerone phosphate + D-Glyceraldehyde 3-phosphate (R01068, EC 4.1.2.13). Catalysed by fructose-bisphosphate aldolase, class II: fba (HMPREF0351_10367), fba2 (HMPREF0351_10721), fba3 (HMPREF0351_10727).
5) Glycerone phosphate <=> D-Glyceraldehyde 3-phosphate. D-Glyceraldehyde 3-phosphate <=> Glycerone phosphate (R01015, EC 5.3.1.1). Catalysed by triosephosphate isomerase (TIM): tpiA (HMPREF0351_12065).
6) D-Glyceraldehyde 3-phosphate <=> 3-Phospho-D-glyceroyl phosphate. D-Glyceraldehyde 3-phosphate + Orthophosphate + NAD+ <=> 3-Phospho-D-glyceroyl phosphate + NADH + H+ (R01061, EC 1.2.1.12). Catalysed by glyceraldehyde 3-phosphate dehydrogenase (phosphorylating): gapA (HMPREF0351_11300), gap (HMPREF0351_12067).
7) 3-Phospho-D-glyceroyl phosphate <=> 3-Phospho-D-glycerate. ATP + 3-Phospho-D-glycerate <=> ADP + 3-Phospho-D-glyceroyl phosphate (R01512, EC 2.7.2.3). Catalysed by phosphoglycerate kinase: pgk (HMPREF0351_12066).
8) 3-Phospho-D-glycerate <=> 2-Phospho-D-glycerate. 2-Phospho-D-glycerate <=> 3-Phospho-D-glycerate (R01518, EC 5.4.2.11). Catalysed by 2,3-bisphosphoglycerate-dependent phosphoglycerate mutase: gpmA (HMPREF0351_10048), gpmA3 (HMPREF0351_11575).
9) 2-Phospho-D-glycerate <=> Phosphoenolpyruvate. 2-Phospho-D-glycerate <=> Phosphoenolpyruvate + H2O (R00658, EC 4.2.1.11). Catalysed by enolase 1/2/3: eno (HMPREF0351_12064).
10) Phosphoenolpyruvate => Pyruvate. ATP + Pyruvate <=> ADP + Phosphoenolpyruvate (R00200, EC 2.7.1.40). Catalysed by pyruvate kinase: pyk (HMPREF0351_11002).

## Reaction sequence 2
1) beta-D-Glucose 6-phosphate => D-Glucono-1,5-lactone 6-phosphate. beta-D-Glucose 6-phosphate + NADP+ <=> D-Glucono-1,5-lactone 6-phosphate + NADPH + H+ (R02736, EC 1.1.1.363, 1.1.1.49). Catalysed by glucose-6-phosphate 1-dehydrogenase: zwf (HMPREF0351_10803). Alternatively: beta-D-Glucose 6-phosphate + NAD+ <=> D-Glucono-1,5-lactone 6-phosphate + NADH + H+ (R10907, EC 1.1.1.363). Catalysed by glucose-6-phosphate 1-dehydrogenase: zwf.
2) D-Glucono-1,5-lactone 6-phosphate => 6-Phospho-D-gluconate. D-Glucono-1,5-lactone 6-phosphate + H2O <=> 6-Phospho-D-gluconate (R02035, EC 3.1.1.31). Catalysed by 6-phosphogluconolactonase: HMPREF0351_12327.
3) 6-Phospho-D-gluconate => D-Ribulose 5-phosphate. 6-Phospho-D-gluconate + NADP+ <=> D-Ribulose 5-phosphate + CO2 + NADPH + H+ (R01528, EC 1.1.1.44). Catalysed by 6-phosphogluconate dehydrogenase: gnd (HMPREF0351_11006), gnd2 (HMPREF0351_11513). Alternatively: 6-Phospho-D-gluconate + NAD+ <=> D-Ribulose 5-phosphate + CO2 + NADH + H+ (R10221, EC 1.1.1.343). Catalysed by 6-phosphogluconate dehydrogenase: gnd, gnd2.

## Reaction sequence 3
1) Pyruvate + Thiamin diphosphate => 2-(alpha-Hydroxyethyl)thiamine diphosphate. Pyruvate + Thiamin diphosphate <=> 2-(alpha-Hydroxyethyl)thiamine diphosphate + CO2 (R00014, EC 1.2.4.1). Catalysed by pyruvate dehydrogenase E1 component subunit alpha: pdhA (HMPREF0351_11225); pyruvate dehydrogenase E1 component subunit beta: pdhB (HMPREF0351_11226).
2) 2-(alpha-Hydroxyethyl)thiamine diphosphate + Enzyme N6-(lipoyl)lysine <=> [Dihydrolipoyllysine-residue acetyltransferase] S-acetyldihydrolipoyllysine + Thiamin diphosphate (R03270, EC 1.2.4.1). Catalysed by pyruvate dehydrogenase E1 component subunit alpha: pdhA; pyruvate dehydrogenase E1 component subunit beta: pdhB.
3) [Dihydrolipoyllysine-residue acetyltransferase] S-acetyldihydrolipoyllysine => Acetyl-CoA + Enzyme N6-(dihydrolipoyl)lysine. Acetyl-CoA + Enzyme N6-(dihydrolipoyl)lysine <=> CoA + [Dihydrolipoyllysine-residue acetyltransferase] S-acetyldihydrolipoyllysine (R02569, EC 2.3.1.12). Catalysed by pyruvate dehydrogenase E2 component (dihydrolipoyllysine-residue acetyltransferase): aceF (HMPREF0351_11227).
Alternative to steps 1-3: Pyruvate => Acetyl-CoA. Pyruvate + CoA + NAD+ <=> Acetyl-CoA + CO2 + NADH + H+ (R00209, EC 1.2.1.104). Catalysed by pyruvate dehydrogenase E1 component subunit alpha: pdhA; pyruvate dehydrogenase E1 component subunit beta: pdhB; dihydrolipoyl dehydrogenase: lpdA (HMPREF0351_11228); pyruvate dehydrogenase E2 component (dihydrolipoyllysine-residue acetyltransferase): aceF. Alternatively: 2 Reduced ferredoxin + Acetyl-CoA + CO2 + 2 H+ <=> 2 Oxidized ferredoxin + Pyruvate + CoA (R01196, EC 1.2.7.1). Catalysed by pyruvate-ferredoxin/flavodoxin oxidoreductase: nifJ (HMPREF0351_11628). Alternatively: Pyruvate + CoA + Oxidized flavodoxin <=> Acetyl-CoA + CO2 + Reduced flavodoxin (R10866, EC 1.2.8.1). Catalysed by pyruvate-ferredoxin/flavodoxin oxidoreductase: nifJ.
4) Enzyme N6-(dihydrolipoyl)lysine => Enzyme N6-(lipoyl)lysine. Enzyme N6-(dihydrolipoyl)lysine + NAD+ <=> Enzyme N6-(lipoyl)lysine + NADH + H+ (R07618, EC 1.8.1.4). Catalysed by dihydrolipoyl dehydrogenase: lpdA.

## Reaction sequence 4
1) L-Serine => O-Acetyl-L-serine. L-Serine + Acetyl-CoA <=> O-Acetyl-L-serine + CoA (R00586, EC 2.3.1.30). Catalysed by serine O-acetyltransferase: cysE (HMPREF0351_12603).
2) O-Acetyl-L-serine + Hydrogen sulfide => L-Cysteine. O-Acetyl-L-serine + Hydrogen sulfide <=> L-Cysteine + Acetate (R00897, EC 2.5.1.47). Catalysed by cysteine synthase: cysK (HMPREF0351_10472), cysK2 (HMPREF0351_11313), HMPREF0351_11314.

## Reaction sequence 5
1) Acetyl-CoA <=> Acetyl phosphate. Acetyl-CoA + Orthophosphate <=> CoA + Acetyl phosphate (R00230, EC 2.3.1.8). Catalysed by phosphate acetyltransferase: pta (HMPREF0351_10676).
2) Acetyl phosphate <=> Acetate. ATP + Acetate <=> ADP + Acetyl phosphate (R00315, EC 2.7.2.1). Catalysed by acetate kinase: ackA (HMPREF0351_12451).

## Reaction sequence 6 (genes listed for only part of it)
1) beta-D-Glucose 6-phosphate => D-Glucono-1,5-lactone 6-phosphate. Reaction R02736 (zwf), as in step 1 of reaction sequence 2. Alternatively: Reaction R10907 (zwf), as in step 1 of reaction sequence 2.
2) D-Glucono-1,5-lactone 6-phosphate => 6-Phospho-D-gluconate. Reaction R02035 (HMPREF0351_12327), as in step 2 of reaction sequence 2.
3) 6-Phospho-D-gluconate => D-Ribulose 5-phosphate. Reaction R01528 (gnd, gnd2), as in step 3 of reaction sequence 2. Alternatively: Reaction R10221 (gnd, gnd2), as in step 3 of reaction sequence 2.
4) D-Ribulose 5-phosphate <=> D-Xylulose 5-phosphate (R01529, EC 5.1.3.1). Catalysed by ribulose-phosphate 3-epimerase: rpe (HMPREF0351_12563).
5) From the product of step 3: D-Ribulose 5-phosphate <=> D-Ribose 5-phosphate. D-Ribose 5-phosphate <=> D-Ribulose 5-phosphate (R01056, EC 5.3.1.6). Catalysed by ribose 5-phosphate isomerase A: rpiA (HMPREF0351_10051).
6) D-Ribose 5-phosphate + D-Xylulose 5-phosphate <=> Sedoheptulose 7-phosphate + D-Glyceraldehyde 3-phosphate. Sedoheptulose 7-phosphate + D-Glyceraldehyde 3-phosphate <=> D-Ribose 5-phosphate + D-Xylulose 5-phosphate (R01641, EC 2.2.1.1). Catalysed by transketolase: tktA (HMPREF0351_11311).
7) Sedoheptulose 7-phosphate + D-Glyceraldehyde 3-phosphate <=> D-Erythrose 4-phosphate + D-Fructose 6-phosphate. Reaction R08575. No gene is listed for this step.
8) D-Erythrose 4-phosphate + D-Xylulose 5-phosphate <=> D-Fructose 6-phosphate + D-Glyceraldehyde 3-phosphate. D-Fructose 6-phosphate + D-Glyceraldehyde 3-phosphate <=> D-Erythrose 4-phosphate + D-Xylulose 5-phosphate (R01067, EC 2.2.1.1). Catalysed by transketolase: tktA.
9) D-Fructose 6-phosphate <=> alpha-D-Glucose 6-phosphate. Reaction R13199 (pgi), as in step 2 of reaction sequence 1.
10) alpha-D-Glucose 6-phosphate <=> beta-D-Glucose 6-phosphate (R02739, EC 5.3.1.9). Catalysed by glucose-6-phosphate isomerase: pgi.

## Reaction sequence 7 (genes listed for only part of it)
1) D-Gluconic acid => 2-Dehydro-3-deoxy-D-gluconate. Reaction R01538. No gene is listed for this step.
2) 2-Dehydro-3-deoxy-D-gluconate => 2-Dehydro-3-deoxy-6-phospho-D-gluconate. ATP + 2-Dehydro-3-deoxy-D-gluconate <=> ADP + 2-Dehydro-3-deoxy-6-phospho-D-gluconate (R01541, EC 2.7.1.45). Catalysed by 2-dehydro-3-deoxygluconokinase: kdgK (HMPREF0351_10219).
3) 2-Dehydro-3-deoxy-6-phospho-D-gluconate <=> D-Glyceraldehyde 3-phosphate + Pyruvate (R05605, EC 4.1.2.14). Catalysed by 2-dehydro-3-deoxyphosphogluconate aldolase / (4S)-4-hydroxy-2-oxoglutarate aldolase: kdgA (HMPREF0351_10218).
4) D-Glyceraldehyde 3-phosphate <=> 3-Phospho-D-glyceroyl phosphate. Reaction R01061 (gapA, gap), as in step 6 of reaction sequence 1.
5) 3-Phospho-D-glyceroyl phosphate <=> 3-Phospho-D-glycerate. Reaction R01512 (pgk), as in step 7 of reaction sequence 1.

## Further reactions
Acetyl-CoA => Malonyl-CoA. ATP + Acetyl-CoA + HCO3- <=> ADP + Orthophosphate + Malonyl-CoA (R00742, EC 6.4.1.2). Catalysed by acetyl-CoA carboxylase, biotin carboxylase subunit: accC (HMPREF0351_10976); acetyl-CoA carboxylase carboxyl transferase subunit alpha: accA (HMPREF0351_10978); acetyl-CoA carboxylase carboxyl transferase subunit beta: accD (HMPREF0351_10977); acetyl-CoA carboxylase biotin carboxyl carrier protein: accB (HMPREF0351_10974).
(R)-3-Hydroxybutanoyl-CoA <=> Crotonoyl-CoA. (R)-3-Hydroxybutanoyl-CoA <=> Crotonoyl-CoA + H2O (R03027, EC 4.2.1.55). Catalysed by 3-hydroxybutyryl-CoA dehydratase: HMPREF0351_11564.
D-Erythrose 4-phosphate + Glycerone phosphate => Sedoheptulose 1,7-bisphosphate. Sedoheptulose 1,7-bisphosphate <=> Glycerone phosphate + D-Erythrose 4-phosphate (R01829, EC 4.1.2.13). Catalysed by fructose-bisphosphate aldolase, class II: fba, fba2, fba3.
Pyruvate => Oxaloacetate. ATP + Pyruvate + HCO3- <=> ADP + Orthophosphate + Oxaloacetate (R00344, EC 6.4.1.1). Catalysed by pyruvate carboxylase: pycA (HMPREF0351_11235).
Glycine => L-Serine. 5,10-Methylenetetrahydrofolate + Glycine + H2O <=> Tetrahydrofolate + L-Serine (R00945, EC 2.1.2.1). Catalysed by glycine hydroxymethyltransferase: glyA (HMPREF0351_12288).
Glycine => Ammonia. Glycine + Tetrahydrofolate + NAD+ <=> 5,10-Methylenetetrahydrofolate + Ammonia + CO2 + NADH + H+ (R01221, EC 1.4.1.27). Catalysed by dihydrolipoyl dehydrogenase: lpdA; glycine cleavage system H protein: gcvH (HMPREF0351_10570).
Formate + Tetrahydrofolate => 10-Formyltetrahydrofolate. Tetrahydrofolate + Formate + ATP <=> ADP + Orthophosphate + 10-Formyltetrahydrofolate (R00943, EC 6.3.4.3). Catalysed by formate--tetrahydrofolate ligase: fhs (HMPREF0351_11343).
10-Formyltetrahydrofolate => 5,10-Methenyltetrahydrofolate. 5,10-Methenyltetrahydrofolate + H2O <=> 10-Formyltetrahydrofolate + H+ (R01655, EC 3.5.4.9). Catalysed by methylenetetrahydrofolate dehydrogenase (NADP+) / methenyltetrahydrofolate cyclohydrolase: folD (HMPREF0351_10778).
5,10-Methenyltetrahydrofolate => 5,10-Methylenetetrahydrofolate. 5,10-Methylenetetrahydrofolate + NADP+ <=> 5,10-Methenyltetrahydrofolate + NADPH (R01220, EC 1.5.1.5). Catalysed by methylenetetrahydrofolate dehydrogenase (NADP+) / methenyltetrahydrofolate cyclohydrolase: folD.
Oxaloacetate => Phosphoenolpyruvate. ATP + Oxaloacetate <=> ADP + Phosphoenolpyruvate + CO2 (R00341, EC 4.1.1.49). Catalysed by phosphoenolpyruvate carboxykinase (ATP): pck (HMPREF0351_10504).
Dihydrolipoylprotein => Lipoylprotein. Dihydrolipoylprotein + NAD+ <=> Lipoylprotein + NADH + H+ (R03815, EC 1.8.1.4). Catalysed by dihydrolipoyl dehydrogenase: lpdA.
3-Phospho-D-glycerate => 3-Phosphonooxypyruvate. 3-Phospho-D-glycerate + NAD+ <=> 3-Phosphonooxypyruvate + NADH + H+ (R01513, EC 1.1.1.95). Catalysed by D-3-phosphoglycerate dehydrogenase / 2-oxoglutarate reductase: serA3 (HMPREF0351_12331).
D-Ribose 5-phosphate <=> 5-Phospho-alpha-D-ribose 1-diphosphate. ATP + D-Ribose 5-phosphate <=> AMP + 5-Phospho-alpha-D-ribose 1-diphosphate (R01049, EC 2.7.6.1). Catalysed by ribose-phosphate pyrophosphokinase: prsA (HMPREF0351_10551), prsA4 (HMPREF0351_12579).
2-Oxoglutarate => Succinyl-CoA. 2-Oxoglutarate + CoA + NAD+ <=> Succinyl-CoA + CO2 + NADH + H+ (R08549, EC 1.2.1.105). Catalysed by dihydrolipoyl dehydrogenase: lpdA.
alpha-D-Glucose 6-phosphate <=> beta-D-Fructose 6-phosphate (R02740, EC 5.3.1.9). Catalysed by glucose-6-phosphate isomerase: pgi.
L-Serine => Ammonia + Pyruvate. L-Serine <=> Pyruvate + Ammonia (R00220, EC 4.3.1.17). Catalysed by L-serine dehydratase: sdhB (HMPREF0351_12393), sdhA (HMPREF0351_12394).
Ammonia => Carbamoyl phosphate. ATP + Ammonia + HCO3- <=> ADP + Carbamoyl phosphate + H2O (R00150, EC 2.7.2.2). Catalysed by carbamate kinase: arcC (HMPREF0351_11692).
D-Gluconic acid => 6-Phospho-D-gluconate. ATP + D-Gluconic acid <=> ADP + 6-Phospho-D-gluconate (R01737, EC 2.7.1.12). Catalysed by gluconokinase: gntK (HMPREF0351_12651).
Formaldehyde => Formate. S-(Hydroxymethyl)glutathione + NAD+ <=> S-Formylglutathione + NADH + H+ (R06983, EC 1.1.1.284). Catalysed by S-(hydroxymethyl)glutathione dehydrogenase / alcohol dehydrogenase: fdh (HMPREF0351_10336).
Links beta-D-Glucose and D-Glucono-1,5-lactone. beta-D-Glucose + NAD+ <=> D-Glucono-1,5-lactone + NADH + H+ (R01520, EC 1.1.1.47). Catalysed by glucose 1-dehydrogenase: gdh (HMPREF0351_11664).
Links beta-D-Glucose and D-Glucono-1,5-lactone. beta-D-Glucose + NADP+ <=> D-Glucono-1,5-lactone + NADPH + H+ (R01521, EC 1.1.1.47). Catalysed by glucose 1-dehydrogenase: gdh.

This pathway is Carbon metabolism - Enterococcus faecium DO.
KEGG pathway efu01200
Class: Pathway map

## Modules complete in this genome
Cysteine biosynthesis, serine => cysteine (M00021)
Glycolysis, core module involving three-carbon compounds (M00002)
PRPP biosynthesis, ribose-5P => PRPP (M00005)
Pentose phosphate pathway, oxidative phase, glucose-6P => ribulose-5P (M00006)
Glycolysis (Embden-Meyerhof pathway), glucose => pyruvate (M00001)
Phosphate acetyltransferase-acetate kinase pathway, acetyl-CoA => acetate (M00579)
Pyruvate oxidation, pyruvate => acetyl-CoA (M00307)
